One subsystem of EMBL GEMs Peptostreptococcus anaerobius VPI 4330 DSM 2949, a genome-scale metabolic model of Peptostreptococcus anaerobius VPI 4330 DSM 2949: 10 reactions and 5 genes.
The model file names no subsystems; reactions are grouped by the subsystem or pathway that their identifiers have in BiGG, VMH, KEGG or MetaCyc, so a group may be only a fragment of its pathway.

1. L-alanyl-gamma-L-glutamate peptidase, EC 3.4.13.18
   L-alanine-L-glutamate + H2O -> L-Alanine + L-Glutamate  (cytosol)
   Genes: WP_002845441.1 or WP_019595235.1

2. Murein D,D-endopeptidase (murein4px4px4p) (periplasm)
   H2O + Three disacharide linked murein units (tetrapeptide crosslinked tetrapeptide (A2pm->D-ala) & tetrapeptide corsslinked tetrapeptide (A2pm->D-ala)) (middle of chain) -> Three disacharide linked murein units (tetrapeptide crosslinked tetrapeptide (A2pm->D-ala), one uncrosslinked tetrapaptide) (middle of chain)  (periplasm)

3. Murein lytic transglycosylase (murein4px4p4p) (periplasm)
   Three disacharide linked murein units (tetrapeptide crosslinked tetrapeptide (A2pm->D-ala), one uncrosslinked tetrapaptide) (middle of chain) -> N-Acetyl-D-glucosamine(anhydrous)N-Acetylmuramyl-tetrapeptide + Two disacharide linked murein units, tetrapeptide corsslinked tetrapeptide (A2pm->D-ala) (middle of chain)  (periplasm)
   Genes: WP_002845262.1

4. N-Acetyl-D-glucosamine(anhydrous)N-Acetylmuramyl-tetrapeptide amidase (periplasm)
   N-Acetyl-D-glucosamine(anhydrous)N-Acetylmuramyl-tetrapeptide + H2O -> L-alanine-D-glutamate-meso-2,6-diaminoheptanedioate-D-alanine + N-Acetyl-D-glucosamine(anhydrous)N-Acetylmuramic acid  (periplasm)
   Genes: WP_002845224.1

5. N-Acetyl-D-glucosamine(anhydrous)N-Acetylmuramyl-tetrapeptide L,D-carboxypeptidase (periplasmic)
   N-Acetyl-D-glucosamine(anhydrous)N-Acetylmuramyl-tetrapeptide + H2O -> D-Alanine + N-Acetyl-D-glucosamine(anhydrous)N-Acetylmuramyl-tripeptide  (periplasm)

6. N-Acetyl-D-glucosamine(anhydrous)N-Acetylmuramyl-tripeptide amidase (periplasm)
   N-Acetyl-D-glucosamine(anhydrous)N-Acetylmuramyl-tripeptide + H2O -> L-alanine-D-glutamate-meso-2,6-diaminoheptanedioate + N-Acetyl-D-glucosamine(anhydrous)N-Acetylmuramic acid  (periplasm)
   Genes: WP_002845224.1

7. Murein D,D-endopeptidase (murein4px4p) (periplasm)
   H2O + Two disacharide linked murein units, tetrapeptide corsslinked tetrapeptide (A2pm->D-ala) (middle of chain) -> Two linked disacharide tetrapeptide murein units (uncrosslinked, middle of chain)  (periplasm)

8. Murein lytic transglycosylase (murein4p4p) (periplasm)
   Two linked disacharide tetrapeptide murein units (uncrosslinked, middle of chain) -> 2 N-Acetyl-D-glucosamine(anhydrous)N-Acetylmuramyl-tetrapeptide  (periplasm)
   Genes: WP_002845262.1

9. Murein L,D-endopeptidase (murein5px3p) (periplasm)
   H2O + Two disacharide linked murein units, pentapeptide corsslinked tripeptide (A2pm->A2pm) (middle of chain) -> Two linked disacharide pentapeptide and tripeptide murein units (uncrosslinked, middle of chain)  (periplasm)
   Genes: WP_002845489.1

10. Murein lytic transglycosylase (murein4p3p) (periplasm)
   Two linked disacharide tetrapeptide and tripeptide murein units (uncrosslinked, middle of chain) -> N-Acetyl-D-glucosamine(anhydrous)N-Acetylmuramyl-tripeptide + N-Acetyl-D-glucosamine(anhydrous)N-Acetylmuramyl-tetrapeptide  (periplasm)
   Genes: WP_002845262.1

Subsystem: Murein Recycling